One subsystem of AGORA2 Streptococcus agalactiae GB00535, a genome-scale metabolic model of Streptococcus agalactiae GB00535, version 2.01: 3 reactions and 1 gene.

1. 3-Hydroxy-OPC4-CoA :NAD+ Oxidoreductase
   3-Hydroxy-OPC4-CoA + NAD+ <-> 3-Oxo-OPC4-CoA + H+ + NADH  (cytosol)
   Genes: SAG0325_RS112990

2. 3-Hydroxy-OPC6-CoA:NAD+ Oxidoreductase
   3-Hydroxy-OPC6-CoA + NAD+ <-> 3-Oxo-OPC6-CoA + H+ + NADH  (cytosol)
   Genes: SAG0325_RS112990

3. 3-Hydroxy-OPC8-CoA:NAD+ Oxidoreductase
   3-Hydroxy-OPC8-CoA + NAD+ <-> 3-Oxo-OPC8-CoA + H+ + NADH  (cytosol)
   Genes: SAG0325_RS112990

Subsystem: Fatty acid biosynthesis